Carbohydrates and related molecules in Fusobacterium ulcerans ATCC 49185
Subsystem of EMBL GEMs Fusobacterium ulcerans ATCC 49185, a genome-scale metabolic model of Fusobacterium ulcerans ATCC 49185. It holds 10 reactions and 5 genes.
The model file names no subsystems; reactions are grouped by the subsystem or pathway that their identifiers have in BiGG, VMH, KEGG or MetaCyc, so a group may be only a fragment of its pathway.

- L-Arabinose + H+ + Nicotinamide adenine dinucleotide phosphate - reduced ⇌ Nicotinamide adenine dinucleotide phosphate + L Arabinitol in the cytosol. Arabinose reductase (EC 1.1.1.2, 1.1.1.21), encoded by C4N20_RS15895.
- H2O + Cellobiose → 2 D-Glucose in the extracellular space. Beta glucosidase  cellobiose (EC 3.2.1.21, 3.2.1.74), encoded by C4N20_RS08270.
- H2O + Alpha Methyl D glucoside → D-Glucose + Methanol in the extracellular space. Beta glucosidase  methyl alpha D glucoside (EC 3.2.1.21), encoded by C4N20_RS08270.
- H2O + Beta Methylglucoside → D-Glucose + Methanol in the extracellular space. Beta glucosidase (EC 3.2.1.21), encoded by C4N20_RS08270.
- H2O + Formamide → Formate + Ammonium in the cytosol. FORAMD (EC 3.5.1.49), no gene assigned.
- D Galactarate → H2O + 5 Dehydro 4 deoxy D glucarate in the cytosol. Galactarate dehydratase (EC 4.2.1.42), encoded by garD.
- 5 Dehydro 4 deoxy D glucarate → Pyruvate + 2 Hydroxy 3 oxopropanoate in the cytosol. 5 dehydro 4 deoxyglucarate aldolase (EC 4.1.2.20), no gene assigned.
- (R)-Glycerate + Nicotinamide adenine dinucleotide ⇌ H+ + Nicotinamide adenine dinucleotide - reduced + 2 Hydroxy 3 oxopropanoate in the cytosol. 2 hydroxy 3 oxopropionate reductase  NAD (EC 1.1.1, 1.1.1.60), no gene assigned.
- D-Glucarate → H2O + 5 Dehydro 4 deoxy D glucarate in the cytosol. Glucarate dehydratase (EC 4.2.1.40), encoded by WP_005980816.1.
- H2O + Salicin 6-phosphate → D-Glucose 6-phosphate + 2 Hydroxymethyl phenol in the cytosol. Salicin 6 phosphate glucohydrolase (EC 3.2.1.86), encoded by C4N20_RS06570.